(5Z)-dodecenoate biosynthesis I in an organism or community that the file does not name
Subsystem of bin_027 (David-Lee86/min-com-choc), a genome-scale metabolic model of an organism or community that the file does not name. It holds 6 reactions and 7 genes.

reaction | equation | compartment | EC | gene rule | PMID
RXN-9655: (3R)-3-hydroxydecanoyl-[acyl-carrier protein] hydro-lyase | a (3R)-3-hydroxydecanoyl-[acp] → a (2E)-dec-2-enoyl-[acp] + H2O | cytosol | - | (bin_027_contig14_28034_28489_-) or (bin_027_contig19_38953_39471_-) or (bin_027_contig17_2_505_-) | -
5.3.3.14-RXN: FabM | a (2E)-dec-2-enoyl-[acp] ⇌ a (3Z)-dec-3-enoyl-[acp] | cytosol | - | (bin_027_contig19_38953_39471_-) or (bin_027_contig17_2_505_-) | -
RXN0-2141 | a (3Z)-dec-3-enoyl-[acp] + a malonyl-[acp] + H+ → a (5Z)-3-oxododec-5-enoyl-[acp] + a soluble [acyl-carrier protein] + CO2 | cytosol | - | (bin_027_contig20_207594_208814_+) or (bin_027_contig16_42272_43225_-) or (bin_027_contig16_38864_40105_-) | -
RXN0-2142 | a (5Z)-3-oxododec-5-enoyl-[acp] + NADPH + H+ → a (3R,5Z)-3-hydroxydodec-5-enoyl-[acp] + NADP+ | cytosol | - | bin_027_contig16_40578_41312_- | -
RXN0-2144 | a (3R,5Z)-3-hydroxydodec-5-enoyl-[acp] → H2O + a (2E,5Z)-dodeca-3,5-dienoyl-[acp] | cytosol | - | (bin_027_contig14_28034_28489_-) or (bin_027_contig19_38953_39471_-) or (bin_027_contig17_2_505_-) | -
RXN0-2145 | a (2E,5Z)-dodeca-3,5-dienoyl-[acp] + NADH + H+ → NAD+ + a (5Z)-dodec-5-enoyl-[acp] | cytosol | - | - | -